# Nucleotide metabolism - Escherichia coli ATCC 8739
KEGG pathway ecl01232
Organism: Escherichia coli ATCC 8739 (Prokaryotes > Bacteria > Enterobacteria > Escherichia)
Projected from a reference pathway through KEGG orthologs, so not all of it need apply to this organism.
Class: Pathway map

## Deoxyribonucleotide biosynthesis, ADP/GDP/CDP/UDP => dATP/dGTP/dCTP/dUTP (module M00053, complete in this genome)
1. ADP => dADP. dADP + Thioredoxin disulfide + H2O <=> Thioredoxin + ADP (R02017, EC 1.17.4.1). Catalysed by ribonucleoside-diphosphate reductase alpha chain: EcolC_1031, EcolC_1417; ribonucleoside-diphosphate reductase beta chain: EcolC_1030, EcolC_1416.
2. dADP <=> dATP. ATP + dADP <=> ADP + dATP (R01137, EC 2.7.4.6). Catalysed by nucleoside-diphosphate kinase: EcolC_1159.
3. New starting compound: GDP => dGDP. dGDP + Thioredoxin disulfide + H2O <=> GDP + Thioredoxin (R02019, EC 1.17.4.1). Catalysed by ribonucleoside-diphosphate reductase alpha chain: EcolC_1031, EcolC_1417; ribonucleoside-diphosphate reductase beta chain: EcolC_1030, EcolC_1416.
4. dGDP <=> dGTP. ATP + dGDP <=> ADP + dGTP (R01857, EC 2.7.4.6). Catalysed by nucleoside-diphosphate kinase: EcolC_1159.
5. New starting compound: CDP => dCDP. dCDP + Thioredoxin disulfide + H2O <=> Thioredoxin + CDP (R02024, EC 1.17.4.1). Catalysed by ribonucleoside-diphosphate reductase alpha chain: EcolC_1031, EcolC_1417; ribonucleoside-diphosphate reductase beta chain: EcolC_1030, EcolC_1416.
6. dCDP <=> dCTP. ATP + dCDP <=> ADP + dCTP (R02326, EC 2.7.4.6). Catalysed by nucleoside-diphosphate kinase: EcolC_1159.
7. New starting compound: UDP <=> dUDP. dUDP + Thioredoxin disulfide + H2O <=> Thioredoxin + UDP (R02018, EC 1.17.4.1). Catalysed by ribonucleoside-diphosphate reductase alpha chain: EcolC_1031, EcolC_1417; ribonucleoside-diphosphate reductase beta chain: EcolC_1030, EcolC_1416.
8. dUDP <=> dUTP. ATP + dUDP <=> ADP + dUTP (R02331, EC 2.7.4.6). Catalysed by nucleoside-diphosphate kinase: EcolC_1159.

## Pyrimidine deoxyribonucleotide biosynthesis, UDP => dTTP (module M00938, complete in this genome)
1. UDP <=> dUDP. Reaction R02018 (EcolC_1031, EcolC_1417, EcolC_1030, EcolC_1416), as in step 7 of module M00053.
2. dUDP <=> dUTP. Reaction R02331 (EcolC_1159), as in step 8 of module M00053.
3. dUTP => dUMP. dUTP + H2O <=> dUMP + Diphosphate (R02100, EC 3.6.1.23). Catalysed by dUTP diphosphatase: EcolC_0071.
4. dUMP => dTMP. dUMP + 5,10-Methylenetetrahydrofolate <=> Dihydrofolate + dTMP (R02101, EC 2.1.1.45). Catalysed by thymidylate synthase: EcolC_0888.
5. dTMP => dTDP. ATP + dTMP <=> ADP + dTDP (R02094, EC 2.7.4.9). Catalysed by dTMP kinase: EcolC_2503.
6. dTDP <=> dTTP. ATP + dTDP <=> ADP + dTTP (R02093, EC 2.7.4.6). Catalysed by nucleoside-diphosphate kinase: EcolC_1159.

## Guanine ribonucleotide biosynthesis, IMP => GDP,GTP (module M00050, complete in this genome)
1. IMP => Xanthosine 5'-phosphate. IMP + NAD+ + H2O <=> Xanthosine 5'-phosphate + NADH + H+ (R01130, EC 1.1.1.205). Catalysed by IMP dehydrogenase: EcolC_1169.
2. Xanthosine 5'-phosphate => GMP. ATP + Xanthosine 5'-phosphate + Ammonia <=> AMP + Diphosphate + GMP (R01230, EC 6.3.5.2). Catalysed by GMP synthase (glutamine-hydrolysing): EcolC_1170. Alternatively: ATP + Xanthosine 5'-phosphate + L-Glutamine + H2O <=> AMP + Diphosphate + GMP + L-Glutamate (R01231, EC 6.3.5.2). Catalysed by GMP synthase (glutamine-hydrolysing): EcolC_1170.
3. GMP <=> GDP. ATP + GMP <=> ADP + GDP (R00332, EC 2.7.4.8). Catalysed by guanylate kinase: EcolC_0063.
4. GDP <=> GTP. ATP + GDP <=> ADP + GTP (R00330, EC 2.7.4.6). Catalysed by nucleoside-diphosphate kinase: EcolC_1159.

## Pyrimidine ribonucleotide biosynthesis, UMP => UDP/UTP,CDP/CTP (module M00052, complete in this genome)
1. UMP <=> UDP. ATP + UMP <=> ADP + UDP (R00158, EC 2.7.4.22). Catalysed by uridylate kinase: EcolC_3489.
2. UDP <=> UTP. ATP + UDP <=> ADP + UTP (R00156, EC 2.7.4.6). Catalysed by nucleoside-diphosphate kinase: EcolC_1159.
3. UTP => CTP. ATP + UTP + Ammonia <=> ADP + Orthophosphate + CTP (R00571, EC 6.3.4.2). Catalysed by CTP synthase: EcolC_0932. Alternatively: ATP + UTP + L-Glutamine + H2O <=> ADP + Orthophosphate + CTP + L-Glutamate (R00573, EC 6.3.4.2). Catalysed by CTP synthase: EcolC_0932.
4. CTP <=> CDP. ATP + CDP <=> ADP + CTP (R00570, EC 2.7.4.6). Catalysed by nucleoside-diphosphate kinase: EcolC_1159.

## Adenine ribonucleotide degradation, AMP => Urate (module M00958, complete in this genome)
1. AMP => IMP. Reaction R00181. No gene is listed for this step.
2. IMP => Inosine. IMP + H2O <=> Inosine + Orthophosphate (R01126, EC 3.1.3.5, 3.1.3.-). Catalysed by 5'-nucleotidase: EcolC_2981; 5'/3'-nucleotidase: EcolC_0968; 5'-nucleotidase / UDP-sugar diphosphatase: EcolC_3136; GMP/IMP 5'-nucleotidase: EcolC_0314.
3. From the substrate of step 1: AMP => Adenosine. AMP + H2O <=> Adenosine + Orthophosphate (R00183, EC 3.1.3.5). Catalysed by 5'-nucleotidase: EcolC_2981; 5'/3'-nucleotidase: EcolC_0968; 5'-nucleotidase / UDP-sugar diphosphatase: EcolC_3136.
4. Adenosine => Inosine. Adenosine + H2O <=> Inosine + Ammonia (R01560, EC 3.5.4.4). Catalysed by adenosine deaminase: EcolC_2007; purine-nucleoside/S-methyl-5'-thioadenosine phosphorylase / adenosine deaminase: EcolC_1088.
5. Inosine <=> Hypoxanthine. Inosine + Orthophosphate <=> Hypoxanthine + alpha-D-Ribose 1-phosphate (R01863, EC 2.4.2.1). Catalysed by purine-nucleoside phosphorylase: EcolC_3672; purine-nucleoside/S-methyl-5'-thioadenosine phosphorylase / adenosine deaminase: EcolC_1088; purine/pyrimidine-nucleoside phosphorylase: EcolC_3241.
6. Hypoxanthine => Xanthine. Hypoxanthine + NAD+ + H2O <=> Xanthine + NADH + H+ (R01768, EC 1.17.1.4). Catalysed by xanthine dehydrogenase molybdenum-binding subunit: EcolC_0842; xanthine dehydrogenase YagR molybdenum-binding subunit: EcolC_3335; xanthine dehydrogenase YagS FAD-binding subunit: EcolC_3334; xanthine dehydrogenase FAD-binding subunit: EcolC_0841; xanthine dehydrogenase iron-sulfur-binding subunit: EcolC_0840; xanthine dehydrogenase YagT iron-sulfur-binding subunit: EcolC_3333.
7. Xanthine => Urate. Xanthine + NAD+ + H2O <=> Urate + NADH + H+ (R02103, EC 1.17.1.4). Catalysed by xanthine dehydrogenase molybdenum-binding subunit: EcolC_0842; xanthine dehydrogenase YagR molybdenum-binding subunit: EcolC_3335; xanthine dehydrogenase YagS FAD-binding subunit: EcolC_3334; xanthine dehydrogenase FAD-binding subunit: EcolC_0841; xanthine dehydrogenase iron-sulfur-binding subunit: EcolC_0840; xanthine dehydrogenase YagT iron-sulfur-binding subunit: EcolC_3333.

## Adenine ribonucleotide biosynthesis, IMP => ADP,ATP (module M00049, complete in this genome)
1. IMP => N6-(1,2-Dicarboxyethyl)-AMP. GTP + IMP + L-Aspartate <=> GDP + Orthophosphate + N6-(1,2-Dicarboxyethyl)-AMP (R01135, EC 6.3.4.4). Catalysed by adenylosuccinate synthase: EcolC_3836.
2. N6-(1,2-Dicarboxyethyl)-AMP => AMP. N6-(1,2-Dicarboxyethyl)-AMP <=> Fumarate + AMP (R01083, EC 4.3.2.2). Catalysed by adenylosuccinate lyase: EcolC_2472.
3. AMP <=> ADP. ATP + AMP <=> 2 ADP (R00127, EC 2.7.4.3). Catalysed by adenylate kinase: EcolC_3142.
4. ADP <=> ATP. ATP + NDP <=> ADP + Nucleoside triphosphate (R00331, EC 2.7.4.6). Catalysed by nucleoside-diphosphate kinase: EcolC_1159.

## Guanine ribonucleotide degradation, GMP => Urate (module M00959, complete in this genome)
1. GMP => Guanosine. GMP + H2O <=> Guanosine + Orthophosphate (R01227, EC 3.1.3.5, 3.1.3.-). Catalysed by 5'-nucleotidase: EcolC_2981; 5'/3'-nucleotidase: EcolC_0968; 5'-nucleotidase / UDP-sugar diphosphatase: EcolC_3136; GMP/IMP 5'-nucleotidase: EcolC_0314.
2. Guanosine <=> Guanine. Guanosine + Orthophosphate <=> Guanine + alpha-D-Ribose 1-phosphate (R02147, EC 2.4.2.1). Catalysed by purine-nucleoside phosphorylase: EcolC_3672; purine-nucleoside/S-methyl-5'-thioadenosine phosphorylase / adenosine deaminase: EcolC_1088; purine/pyrimidine-nucleoside phosphorylase: EcolC_3241.
3. Guanine => Xanthine. Guanine + H2O <=> Xanthine + Ammonia (R01676, EC 3.5.4.3). Catalysed by guanine deaminase: EcolC_0825.
4. Xanthine => Urate. Reaction R02103 (EcolC_0842, EcolC_3335, EcolC_3334, EcolC_0841, EcolC_0840, EcolC_3333), as in step 7 of module M00958.

## Further reactions
AMP => Adenine. AMP + H2O <=> Adenine + D-Ribose 5-phosphate (R00182, EC 3.2.2.4). Catalysed by AMP nucleosidase: EcolC_1661; pyrimidine/purine-5'-nucleotide nucleosidase: EcolC_0917.
Adenine <=> AMP. AMP + Diphosphate <=> Adenine + 5-Phospho-alpha-D-ribose 1-diphosphate (R00190, EC 2.4.2.7). Catalysed by adenine phosphoribosyltransferase: EcolC_3147.
Adenine => Hypoxanthine. Adenine + H2O <=> Hypoxanthine + Ammonia (R01244, EC 3.5.4.2). Catalysed by adenine deaminase: EcolC_0034.
Hypoxanthine => IMP. IMP + Diphosphate <=> Hypoxanthine + 5-Phospho-alpha-D-ribose 1-diphosphate (R01132, EC 2.4.2.8). Catalysed by hypoxanthine phosphoribosyltransferase: EcolC_3534.
GMP => IMP. IMP + Ammonia + NADP+ <=> GMP + NADPH + H+ (R01134, EC 1.7.1.7). Catalysed by GMP reductase: EcolC_3554.
dGTP => Deoxyguanosine. dGTP + H2O <=> Deoxyguanosine + Triphosphate (R01856, EC 3.1.5.1). Catalysed by dGTPase: EcolC_3499.
dGMP => Deoxyguanosine. dGMP + H2O <=> Deoxyguanosine + Orthophosphate (R01968, EC 3.1.3.5, 3.1.3.89). Catalysed by 5'-nucleotidase: EcolC_2981; 5'/3'-nucleotidase: EcolC_0968; 5'-deoxynucleotidase: EcolC_1361; 5'-nucleotidase / UDP-sugar diphosphatase: EcolC_3136.
Deoxyguanosine <=> Guanine. Deoxyguanosine + Orthophosphate <=> Guanine + 2-Deoxy-D-ribose 1-phosphate (R01969, EC 2.4.2.1). Catalysed by purine-nucleoside phosphorylase: EcolC_3672.
Guanine => GMP. GMP + Diphosphate <=> Guanine + 5-Phospho-alpha-D-ribose 1-diphosphate (R01229, EC 2.4.2.22, 2.4.2.8). Catalysed by hypoxanthine phosphoribosyltransferase: EcolC_3534; xanthine phosphoribosyltransferase: EcolC_3343.
dGMP <=> dGDP. ATP + dGMP <=> ADP + dGDP (R02090, EC 2.7.4.8). Catalysed by guanylate kinase: EcolC_0063.
CMP => Cytosine. CMP + H2O <=> Cytosine + D-Ribose 5-phosphate (R00510, EC 3.2.2.10). Catalysed by pyrimidine/purine-5'-nucleotide nucleosidase: EcolC_0917.
Cytosine => Uracil. Cytosine + H2O <=> Uracil + Ammonia (R00974, EC 3.5.4.1). Catalysed by cytosine/creatinine deaminase: EcolC_3288.
Uracil => UMP. UMP + Diphosphate <=> Uracil + 5-Phospho-alpha-D-ribose 1-diphosphate (R00966, EC 2.4.2.9). Catalysed by uracil phosphoribosyltransferase: EcolC_1178.
UMP => Uridine. UMP + H2O <=> Uridine + Orthophosphate (R00963, EC 3.1.3.5, 3.1.3.-). Catalysed by 5'-nucleotidase: EcolC_2981; 5'/3'-nucleotidase: EcolC_0968; pyrimidine 5'-nucleotidase: EcolC_3683; 5'-nucleotidase / UDP-sugar diphosphatase: EcolC_3136.
Uridine => UMP. ATP + Uridine <=> ADP + UMP (R00964, EC 2.7.1.48). Catalysed by uridine kinase: EcolC_1575.
UMP => Uracil. UMP + H2O <=> Uracil + D-Ribose 5-phosphate (R12955, EC 3.2.2.10). Catalysed by pyrimidine/purine-5'-nucleotide nucleosidase: EcolC_0917.
Uridine => UMP. GTP + Uridine <=> GDP + UMP (R00968, EC 2.7.1.48). Catalysed by uridine kinase: EcolC_1575.
Uridine => Uracil. Uridine + H2O <=> Uracil + D-Ribose (R01080, EC 3.2.2.8). Catalysed by pyrimidine-specific ribonucleoside hydrolase: EcolC_2994; ribosylpyrimidine nucleosidase: EcolC_1486.
Uridine <=> Uracil. Uridine + Orthophosphate <=> Uracil + alpha-D-Ribose 1-phosphate (R01876, EC 2.4.2.2, 2.4.2.3). Catalysed by uridine phosphorylase: EcolC_4177; purine/pyrimidine-nucleoside phosphorylase: EcolC_3241.
CMP => Cytidine. CMP + H2O <=> Cytidine + Orthophosphate (R00511, EC 3.1.3.5, 3.1.3.-). Catalysed by 5'-nucleotidase: EcolC_2981; 5'/3'-nucleotidase: EcolC_0968; pyrimidine 5'-nucleotidase: EcolC_3683; 5'-nucleotidase / UDP-sugar diphosphatase: EcolC_3136.
Cytidine => CMP. ATP + Cytidine <=> ADP + CMP (R00513, EC 2.7.1.48). Catalysed by uridine kinase: EcolC_1575.
CMP <=> CDP. ATP + CMP <=> ADP + CDP (R00512, EC 2.7.4.25). Catalysed by CMP/dCMP kinase: EcolC_2686.
Cytidine => CMP. GTP + Cytidine <=> GDP + CMP (R00517, EC 2.7.1.48). Catalysed by uridine kinase: EcolC_1575.
Cytidine => Uridine. Cytidine + H2O <=> Uridine + Ammonia (R01878, EC 3.5.4.5). Catalysed by cytidine deaminase: EcolC_1505.
Cytidine => Cytosine. Cytidine + H2O <=> Cytosine + D-Ribose (R02137, EC 3.2.2.8). Catalysed by pyrimidine-specific ribonucleoside hydrolase: EcolC_2994; ribosylpyrimidine nucleosidase: EcolC_1486.
Cytidine <=> Cytosine. Cytidine + Orthophosphate <=> Cytosine + alpha-D-Ribose 1-phosphate (R02296, EC 2.4.2.2). Catalysed by purine/pyrimidine-nucleoside phosphorylase: EcolC_3241.
dCTP => dCMP. dCTP + H2O <=> dCMP + Diphosphate (R01668, EC 3.6.1.65). Catalysed by (d)CTP diphosphatase: EcolC_1873.
dUMP => dUDP. ATP + dUMP <=> ADP + dUDP (R02098, EC 2.7.4.9). Catalysed by dTMP kinase: EcolC_2503.
dUMP => Deoxyuridine. dUMP + H2O <=> Deoxyuridine + Orthophosphate (R02102, EC 3.1.3.5, 3.1.3.89, 3.1.3.-). Catalysed by 5'-nucleotidase: EcolC_2981; 5'/3'-nucleotidase: EcolC_0968; 5'-deoxynucleotidase: EcolC_1361; pyrimidine 5'-nucleotidase: EcolC_3683; 5'-nucleotidase / UDP-sugar diphosphatase: EcolC_3136.
Deoxyuridine => dUMP. ATP + Deoxyuridine <=> ADP + dUMP (R02099, EC 2.7.1.21). Catalysed by thymidine kinase: EcolC_2389.
dCMP => Deoxycytidine. dCMP + H2O <=> Deoxycytidine + Orthophosphate (R01664, EC 3.1.3.5, 3.1.3.89, 3.1.3.-). Catalysed by 5'-nucleotidase: EcolC_2981; 5'/3'-nucleotidase: EcolC_0968; 5'-deoxynucleotidase: EcolC_1361; pyrimidine 5'-nucleotidase: EcolC_3683; 5'-nucleotidase / UDP-sugar diphosphatase: EcolC_3136.
dCMP <=> dCDP. ATP + dCMP <=> ADP + dCDP (R01665, EC 2.7.4.25). Catalysed by CMP/dCMP kinase: EcolC_2686.
Deoxycytidine => Deoxyuridine. Deoxycytidine + H2O <=> Deoxyuridine + Ammonia (R02485, EC 3.5.4.5). Catalysed by cytidine deaminase: EcolC_1505.
dCTP => dUTP. dCTP + H2O <=> dUTP + Ammonia (R02325, EC 3.5.4.13). Catalysed by dCTP deaminase: EcolC_1576.
dTMP => Thymidine. dTMP + H2O <=> Thymidine + Orthophosphate (R01569, EC 3.1.3.5, 3.1.3.89, 3.1.3.-). Catalysed by 5'-nucleotidase: EcolC_2981; 5'/3'-nucleotidase: EcolC_0968; 5'-deoxynucleotidase: EcolC_1361; pyrimidine 5'-nucleotidase: EcolC_3683; 5'-nucleotidase / UDP-sugar diphosphatase: EcolC_3136.
Thymidine => dTMP. ATP + Thymidine <=> ADP + dTMP (R01567, EC 2.7.1.21). Catalysed by thymidine kinase: EcolC_2389.
dTMP => Thymine. dTMP + H2O <=> Thymine + 2-Deoxy-D-ribose 1-phosphate (R12956, EC 3.2.2.10). Catalysed by pyrimidine/purine-5'-nucleotide nucleosidase: EcolC_0917.
Thymidine <=> Thymine. Thymidine + Orthophosphate <=> Thymine + 2-Deoxy-D-ribose 1-phosphate (R01570, EC 2.4.2.2, 2.4.2.4). Catalysed by thymidine phosphorylase: EcolC_3674; purine/pyrimidine-nucleoside phosphorylase: EcolC_3241.
dTTP => dTMP. dTTP + H2O <=> dTMP + Diphosphate (R11323, EC 3.6.1.9, 3.6.1.-). Catalysed by nucleoside triphosphate diphosphatase: EcolC_0931; nucleoside triphosphate pyrophosphatase: EcolC_0459.
Inosine <=> IMP. ATP + Inosine <=> ADP + IMP (R01131, EC 2.7.1.73). Catalysed by inosine kinase: EcolC_3139.
Adenosine <=> Adenine. Adenosine + Orthophosphate <=> Adenine + alpha-D-Ribose 1-phosphate (R01561, EC 2.4.2.1). Catalysed by purine-nucleoside phosphorylase: EcolC_3672; purine-nucleoside/S-methyl-5'-thioadenosine phosphorylase / adenosine deaminase: EcolC_1088; purine/pyrimidine-nucleoside phosphorylase: EcolC_3241.
Xanthine => Xanthosine 5'-phosphate. Xanthosine 5'-phosphate + Diphosphate <=> Xanthine + 5-Phospho-alpha-D-ribose 1-diphosphate (R02142, EC 2.4.2.22, 2.4.2.8). Catalysed by hypoxanthine phosphoribosyltransferase: EcolC_3534; xanthine phosphoribosyltransferase: EcolC_3343.
Xanthosine 5'-phosphate => Xanthosine. Xanthosine 5'-phosphate + H2O <=> Xanthosine + Orthophosphate (R02719, EC 3.1.3.5). Catalysed by 5'-nucleotidase: EcolC_2981; 5'/3'-nucleotidase: EcolC_0968; 5'-nucleotidase / UDP-sugar diphosphatase: EcolC_3136.
Xanthosine <=> Xanthine. Xanthosine + Orthophosphate <=> Xanthine + alpha-D-Ribose 1-phosphate (R02297, EC 2.4.2.1). Catalysed by purine-nucleoside phosphorylase: EcolC_3672; purine/pyrimidine-nucleoside phosphorylase: EcolC_3241.
ATP => AMP. ATP + H2O <=> AMP + Diphosphate (R00087, EC 3.6.1.9). Catalysed by nucleoside triphosphate diphosphatase: EcolC_0931.
ATP => dATP. ATP + Formate <=> dATP + CO2 + H2O (R11634, EC 1.1.98.6). Catalysed by ribonucleoside-triphosphate reductase (formate): EcolC_3773.
GTP => GMP. GTP + H2O <=> GMP + Diphosphate (R00426, EC 3.6.1.9). Catalysed by nucleoside triphosphate diphosphatase: EcolC_0931.
GTP => dGTP. GTP + Formate <=> dGTP + CO2 + H2O (R11633, EC 1.1.98.6). Catalysed by ribonucleoside-triphosphate reductase (formate): EcolC_3773.
UTP => UMP. UTP + H2O <=> UMP + Diphosphate (R00662, EC 3.6.1.9, 3.6.1.-). Catalysed by nucleoside triphosphate diphosphatase: EcolC_0931; nucleoside triphosphate pyrophosphatase: EcolC_0459; UTP pyrophosphatase: EcolC_0615.
UTP => dUTP. UTP + Formate <=> dUTP + CO2 + H2O (R11635, EC 1.1.98.6). Catalysed by ribonucleoside-triphosphate reductase (formate): EcolC_3773.
CTP => CMP. CTP + H2O <=> CMP + Diphosphate (R00515, EC 3.6.1.65, 3.6.1.9, 3.6.1.-). Catalysed by nucleoside triphosphate diphosphatase: EcolC_0931; nucleoside triphosphate pyrophosphatase: EcolC_0459; (d)CTP diphosphatase: EcolC_1873.
CTP => dCTP. CTP + Formate <=> dCTP + CO2 + H2O (R11636, EC 1.1.98.6). Catalysed by ribonucleoside-triphosphate reductase (formate): EcolC_3773.
Guanosine <=> GMP. ATP + Guanosine <=> ADP + GMP (R01228, EC 2.7.1.73). Catalysed by inosine kinase: EcolC_3139.
XTP => Xanthosine 5'-phosphate. XTP + H2O <=> Xanthosine 5'-phosphate + Diphosphate (R02720, EC 3.6.1.66). Catalysed by XTP/dITP diphosphohydrolase: EcolC_0760.
dIDP <=> dITP. ATP + dIDP <=> ADP + dITP (R03530, EC 2.7.4.6). Catalysed by nucleoside-diphosphate kinase: EcolC_1159.
dITP => 2'-Deoxyinosine 5'-phosphate. dITP + H2O <=> 2'-Deoxyinosine 5'-phosphate + Diphosphate (R03531, EC 3.6.1.66). Catalysed by XTP/dITP diphosphohydrolase: EcolC_0760.
2'-Deoxyinosine 5'-phosphate => Deoxyinosine. 2'-Deoxyinosine 5'-phosphate + H2O <=> Deoxyinosine + Orthophosphate (R12958, EC 3.1.3.5, 3.1.3.89). Catalysed by 5'-nucleotidase: EcolC_2981; 5'/3'-nucleotidase: EcolC_0968; 5'-deoxynucleotidase: EcolC_1361; 5'-nucleotidase / UDP-sugar diphosphatase: EcolC_3136.
Deoxyinosine <=> Hypoxanthine. Deoxyinosine + Orthophosphate <=> Hypoxanthine + 2-Deoxy-D-ribose 1-phosphate (R02748, EC 2.4.2.1). Catalysed by purine-nucleoside phosphorylase: EcolC_3672.
XTP => XDP. XTP + H2O <=> XDP + Orthophosphate (R12589, EC 3.6.1.73). Catalysed by inosine/xanthosine triphosphatase: EcolC_3662.
ITP => IDP. ITP + H2O <=> IDP + Orthophosphate (R00719, EC 3.6.1.73). Catalysed by inosine/xanthosine triphosphatase: EcolC_3662.
IDP <=> ITP. ATP + IDP <=> ADP + ITP (R00722, EC 2.7.4.6). Catalysed by nucleoside-diphosphate kinase: EcolC_1159.
dAMP <=> dADP. ATP + dAMP <=> ADP + dADP (R01547, EC 2.7.4.3). Catalysed by adenylate kinase: EcolC_3142.
dAMP => Deoxyadenosine. dAMP + H2O <=> Deoxyadenosine + Orthophosphate (R02088, EC 3.1.3.5, 3.1.3.89). Catalysed by 5'-nucleotidase: EcolC_2981; 5'/3'-nucleotidase: EcolC_0968; 5'-deoxynucleotidase: EcolC_1361; 5'-nucleotidase / UDP-sugar diphosphatase: EcolC_3136.
Deoxyadenosine => Deoxyinosine. Deoxyadenosine + H2O <=> Deoxyinosine + Ammonia (R02556, EC 3.5.4.4). Catalysed by adenosine deaminase: EcolC_2007.
Deoxyadenosine <=> Adenine. Deoxyadenosine + Orthophosphate <=> Adenine + 2-Deoxy-D-ribose 1-phosphate (R02557, EC 2.4.2.1). Catalysed by purine-nucleoside phosphorylase: EcolC_3672.

## Modules complete in this genome
Adenine ribonucleotide biosynthesis, IMP => ADP,ATP (M00049)
Guanine ribonucleotide biosynthesis, IMP => GDP,GTP (M00050)
Pyrimidine ribonucleotide biosynthesis, UMP => UDP/UTP,CDP/CTP (M00052)
Deoxyribonucleotide biosynthesis, ADP/GDP/CDP/UDP => dATP/dGTP/dCTP/dUTP (M00053)
Pyrimidine deoxyribonucleotide biosynthesis, UDP => dTTP (M00938)
Guanine ribonucleotide degradation, GMP => Urate (M00959)
Adenine ribonucleotide degradation, AMP => Urate (M00958)
